Pyrimidine metabolism in Archaeoglobus fulgidus (strain ATCC 49558 / VC-16 / DSM 4304 / JCM 9628 / NBRC 100126)
Subsystem of Path2Models BMID000000140871, a genome-scale metabolic model of Archaeoglobus fulgidus (strain ATCC 49558 / VC-16 / DSM 4304 / JCM 9628 / NBRC 100126). It holds 45 reactions and 65 genes.
The model assigns no subsystems; reactions are grouped by the KEGG pathway of their KEGG reaction, so a group may be only a fragment of its pathway. Arrows are two-way because the pipeline did not curate directions.

- UDP + ADP <=> ATP + UMP(2-) in the intracellular. ATP:UMP phosphotransferase (EC 2.7.4.14, 2.7.4.22, 2.7.4.25, 2.7.4.4), encoded by pyrH or cmk or MetaCyc_GJBC_2084_MONOMER or MetaCyc_GJBC_1937_MONOMER.
- H2O + UMP(2-) <=> uridine + phosphate in the intracellular. Uridine 5'-monophosphate phosphohydrolase (EC 3.1.3.1, 3.1.3.2, 3.1.3.25, 3.1.3.31, 3.1.3.5, 3.1.4.16), encoded by surE.
- H(+) + uridine + GTP <=> H(+) + GDP(2-) + UMP(2-) in the intracellular. GTP:uridine 5'-phosphotransferase (EC 2.7.1.48), no gene assigned.
- H(+) + cytidine + GTP <=> H(+) + GDP(2-) + CMP in the intracellular. GTP:cytidine 5'-phosphotransferase (EC 2.7.1.-, 2.7.1.48), no gene assigned.
- H(+) + orotidine 5'-phosphate(3-) <=> CO(2) + UMP(2-) in the intracellular. orotidine-5'-phosphate carboxy-lyase (UMP-forming) (EC 4.1.1.23), encoded by pyrF or MetaCyc_GJBC_951_MONOMER.
- H(+) + diphosphate(3-) + UMP(2-) <=> UTP (3-) + H2O in the intracellular. Uridine triphosphate pyrophosphohydrolase (EC 3.1.3.31, 3.1.4.1, 3.6.1.19, 3.6.1.23, 3.6.1.8, 3.6.1.9), encoded by AF_RS11265.
- diphosphate(3-) + A 3'-phosphopolynucleotide <=> UTP (3-) + A 3'-phosphopolynucleotide in the intracellular. UTP:RNA uridylyltransferase (EC 2.7.7.48, 2.7.7.52, 2.7.7.6), encoded by AF_RS00265 or AF_RS01030 or spt4 or rpoE or AF1130 or AF_RS05720 or AF_RS07720 or AF_RS09470 or AF_RS09475 or rpoB or AF_RS09485 or rpoA2 or AF_RS11500 or AF_RS06240.
- A 3'-phosphopolynucleotide + CTP(3-) <=> diphosphate(3-) + A 3'-phosphopolynucleotide in the intracellular. CTP:RNA cytidylyltransferase (DNA-directed) (EC 2.7.7.48, 2.7.7.6), encoded by AF_RS00265 or AF_RS01030 or spt4 or rpoE or AF1130 or AF_RS05720 or AF_RS07720 or AF_RS09470 or AF_RS09475 or rpoB or AF_RS09485 or rpoA2 or AF_RS11500 or AF_RS06240.
- orotate + 5-phosphoribosyl diphosphate <=> diphosphate(3-) + orotidine 5'-phosphate(3-) in the intracellular. Orotidine-5'-phosphate:diphosphate phospho-alpha-D-ribosyl-transferase (EC 2.4.2.10), encoded by AF_RS01965 or pyrE or MetaCyc_GJBC_1776_MONOMER.
- diphosphate(3-) + DNA <=> dCTP(3-) + DNA in the intracellular. Deoxycytidine triphosphate:DNA deoxynucleotidyltransferase (DNA-directed) (EC 2.7.7.7), encoded by priL or pol or AF_RS03520 or AF_RS04920 or polC or AF_RS09000.
- H(+) + ATP + dCDP <=> dCTP(3-) + ADP in the intracellular. ATP:dCDP phosphotransferase (EC 2.7.4.6), encoded by ndk or MetaCyc_GJBC_783_MONOMER.
- diphosphate(3-) + DNA <=> dTTP(3-) + DNA in the intracellular. deoxythymidine triphosphate:DNA deoxynucleotidyltransferase (DNA-directed) (EC 2.7.7.7), encoded by priL or pol or AF_RS03520 or AF_RS04920 or polC or AF_RS09000.
- H(+) + dTDP + ATP <=> dTTP(3-) + ADP in the intracellular. ATP:dTDP phosphotransferase (EC 2.7.4.6), encoded by ndk.
- H2O + dUTP(3-) <=> H(+) + diphosphate(3-) + dUMP in the intracellular. dUTP nucleotidohydrolase (EC 3.6.1.19, 3.6.1.23), encoded by AF_RS05600 or AF_RS11265 or MetaCyc_GJBC_1130_MONOMER.
- H(+) + H2O + dCMP(2-) <=> NH4(+) + dUMP in the intracellular. dCMP aminohydrolase (EC 3.5.4.12, 3.5.4.14), encoded by AF_RS08870 or MetaCyc_GJBC_1799_MONOMER.
- dUDP + ADP <=> dUMP + ATP in the intracellular. ATP:dUMP phosphotransferase (EC 2.7.4.14, 2.7.4.22, 2.7.4.25, 2.7.4.4, 2.7.4.9, 2.7.4.-), encoded by tmk or AF_RS06605.
- (6R)-5,10-methylenetetrahydrofolate + dUMP <=> dTMP + dihydrofolate(2-) in the intracellular. 5,10-Methylenetetrahydrofolate:dUMP C-methyltransferase (EC 2.1.1.45), encoded by AF_RS10300 or MetaCyc_GJBC_2089_MONOMER.
- dTDP + ADP <=> dTMP + ATP in the intracellular. ATP:dTMP phosphotransferase (EC 2.7.4.12, 2.7.4.9), encoded by tmk or AF_RS06605 or MetaCyc_GJBC_62_MONOMER or MetaCyc_GJBC_1338_MONOMER.
- H2O + dTMP <=> thymidine + phosphate in the intracellular. Thymidylate 5'-phosphohydrolase (EC 3.1.3.35, 3.1.3.5), encoded by surE.
- thymidine + phosphate <=> thymine + 2-deoxy-alpha-D-ribose 1-phosphate(2-) in the intracellular. thymidine:phosphate deoxy-alpha-D-ribosyltransferase (EC 2.4.2.2, 2.4.2.4), encoded by AF_RS06775 or AF_RS06780 or MetaCyc_GJBC_1371_MONOMER or MetaCyc_GJBC_1372_MONOMER.
- 2'-deoxyuridine + phosphate <=> uracil + 2-deoxy-alpha-D-ribose 1-phosphate(2-) in the intracellular. deoxyuridine:orthophosphate 2-deoxy-D-ribosyltransferase (EC 2.4.2.1, 2.4.2.2, 2.4.2.23, 2.4.2.4), encoded by AF_RS06775 or AF_RS06780.
- H(+) + H2O + cytosine <=> NH4(+) + uracil in the intracellular. Cytosine aminohydrolase (EC 3.5.4.1), no gene assigned.
- 2 H(+) + CTP(3-) + ADP + phosphate <=> UTP (3-) + NH4(+) + ATP in the intracellular. UTP:ammonia ligase (ADP-forming) (EC 6.3.4.2), encoded by pyrG.
- H(+) + H2O + cytidine <=> NH4(+) + uridine in the intracellular. Cytidine aminohydrolase (EC 3.5.4.5), no gene assigned.
- uridine + phosphate <=> uracil + alpha-D-ribose 1-phosphate(2-) in the intracellular. Uridine:phosphate alpha-D-ribosyltransferase (EC 2.4.2.2, 2.4.2.3), no gene assigned.
- uracil + 5-phosphoribosyl diphosphate <=> diphosphate(3-) + UMP(2-) in the intracellular. UMP:diphosphate phospho-alpha-D-ribosyltransferase (EC 2.4.2.9), no gene assigned.
- H(+) + UDP + ATP <=> UTP (3-) + ADP in the intracellular. ATP:UDP phosphotransferase (EC 2.7.4.6), encoded by ndk or MetaCyc_GJBC_783_MONOMER.
- 2 H(+) + CTP(3-) + ADP + L-glutamate + phosphate <=> UTP (3-) + H2O + ATP + L-glutamine zwitterion in the intracellular. UTP:L-glutamine amido-ligase (ADP-forming) (EC 6.3.4.2), encoded by pyrG or MetaCyc_GJBC_256_MONOMER.
- H2O + 2 ATP + L-glutamine zwitterion + bicarbonate <=> 2 H(+) + carbamoyl phosphate(2-) + 2 ADP + L-glutamate + phosphate in the intracellular. hydrogen-carbonate:L-glutamine amido-ligase (ADP-forming, carbamate-phosphorylating) (EC 6.3.5.5), encoded by carA or carB or MetaCyc_GJBC_1299_MONOMER or MetaCyc_GJBC_1298_MONOMER.
- H(+) + N-carbamoyl-L-aspartate(2-) + phosphate <=> carbamoyl phosphate(2-) + L-aspartate(1-) in the intracellular. carbamoyl-phosphate:L-aspartate carbamoyltransferase (EC 2.1.3.2), encoded by pyrB or pyrI or MetaCyc_GJBC_110_MONOMER or MetaCyc_GJBC_111_MONOMER.
- orotate + succinate(2-) <=> (S)-dihydroorotate + fumarate(2-) in the intracellular. (S)-dihydroorotate:fumarate oxidoreductase (EC 1.3.98.1), encoded by AF_RS03775.
- H2O + (S)-dihydroorotate <=> H(+) + N-carbamoyl-L-aspartate(2-) in the intracellular. (S)-dihydroorotate amidohydrolase (EC 3.5.2.3), encoded by AF_RS11335 or MetaCyc_GJBC_2298_MONOMER.
- orotate + a quinol <=> a quinone + (S)-dihydroorotate in the intracellular. (S)-dihydroorotate:quinone oxidoreductase (EC 1.3.5.2), encoded by AF_RS03775.
- H(+) + NADH(2-) + orotate <=> (S)-dihydroorotate + NAD(+) in the intracellular. (S)-dihydroorotate:NAD+ oxidoreductase (EC 1.3.1.14, 1.3.3.2, 1.3.99.11), encoded by AF_RS03775.
- H(+) + CDP + ATP <=> CTP(3-) + ADP in the intracellular. ATP:CDP phosphotransferase (EC 2.7.4.3, 2.7.4.6), encoded by ndk or MetaCyc_GJBC_783_MONOMER.
- CDP + ADP <=> ATP + CMP in the intracellular. ATP:CMP phosphotransferase (EC 2.7.4.14, 2.7.4.25, 2.7.4.3), encoded by cmk or MetaCyc_GJBC_1937_MONOMER.
- H2O + CMP <=> cytidine + phosphate in the intracellular. Cytidine-5'-monophosphate phosphohydrolase (EC 3.1.3.1, 3.1.3.2, 3.1.3.5), encoded by surE.
- H(+) + 3-oxopropanoate + NADPH <=> NADP(+) + 3-hydroxypropanoate in the intracellular. 3-hydroxypropionate:NADP+ oxidoreductase (EC 1.1.1.-, 1.1.1.298), encoded by AF_RS06105.
- H(+) + thioredoxin disulfide + NADPH <=> thioredoxin + NADP(+) in the intracellular. NADPH:oxidized-thioredoxin oxidoreductase (EC 1.6.4.5, 1.8.1.9), encoded by trxB or MetaCyc_GJBC_1589_MONOMER.
- thioredoxin + UDP <=> thioredoxin disulfide + H2O + dUDP in the intracellular. 2'-Deoxyuridine 5'-diphosphate:oxidized-thioredoxin 2'-oxidoreductase (EC 1.17.4.1), encoded by AF_RS08370 or MetaCyc_GJBC_1698_MONOMER.
- H(+) + ATP + dUDP <=> dUTP(3-) + ADP in the intracellular. ATP:dUDP phosphotransferase (EC 2.7.4.6), encoded by ndk or MetaCyc_GJBC_783_MONOMER.
- thioredoxin + CDP <=> thioredoxin disulfide + H2O + dCDP in the intracellular. 2'-Deoxycytidine diphosphate:oxidized-thioredoxin 2'-oxidoreductase (EC 1.17.4.1), encoded by AF_RS08370.
- dCDP + ADP <=> dCMP(2-) + ATP in the intracellular. ATP:dCMP phosphotransferase (EC 2.7.4.14, 2.7.4.25, 2.7.4.-), encoded by cmk or MetaCyc_GJBC_1937_MONOMER.
- H2O + dCMP(2-) <=> 2'-deoxycytidine + phosphate in the intracellular. 2'-Deoxycytidine 5'-monophosphate phosphohydrolase (EC 3.1.3.-, 3.1.3.5), encoded by surE.
- H2O + dCDP <=> H(+) + dCMP(2-) + phosphate in the intracellular. dCDP nucleotidohydrolase (EC 3.6.1.12, 3.6.1.15, 3.6.1.19, 3.6.1.6, 3.6.1.9), encoded by cmk.